AAA028A23 (celawson87/reverseEcology): Purine metabolism
Organism: an organism or community that the file does not name
24 reactions and 12 genes.
The model file names no subsystems; reactions are grouped by the subsystem or pathway that their identifiers have in BiGG, VMH, KEGG or MetaCyc, so a group may be only a fragment of its pathway.

- Phosphate + H+ + Deoxyguanosine <-> Guanine + deoxyribose-1-phosphate in the cytosol. Deoxyguanosine:orthophosphate ribosyltransferase (EC 2.4.2.1, 2.4.2.4), encoded by AAA028A23_CDS_164.
- Phosphate + H+ + Guanosine <-> Guanine + Ribose 1-phosphate in the cytosol. guanosine:orthophosphate ribosyltransferase (EC 2.4.2.1, 2.4.2.15), encoded by AAA028A23_CDS_164.
- Phosphate + H+ + Xanthosine <-> XAN + Ribose 1-phosphate in the cytosol. Xanthosine:orthophosphate ribosyltransferase (EC 2.4.2.-, 2.4.2.1), encoded by AAA028A23_CDS_164.
- Phosphate + H+ + Adenosine <-> Adenine + Ribose 1-phosphate in the cytosol. Adenosine:orthophosphate ribosyltransferase (EC 2.4.2.1), encoded by AAA028A23_CDS_164.
- PRPP + Adenine -> PPi + AMP in the cytosol. AMP:pyrophosphate phosphoribosyltransferase (EC 2.4.2.7, 2.4.2.8), encoded by AAA028A23_CDS_47.
- Phosphate + H+ + Deoxyadenosine <-> Adenine + deoxyribose-1-phosphate in the cytosol. Deoxyadenosine:orthophosphate ribosyltransferase (EC 2.4.2.1), encoded by AAA028A23_CDS_164.
- Phosphate + H+ + Deoxyinosine <-> HYXN + deoxyribose-1-phosphate in the cytosol. Deoxyinosine:orthophosphate ribosyltransferase (EC 2.4.2.1, 2.4.2.4), encoded by AAA028A23_CDS_164.
- Phosphate + H+ + Inosine <-> HYXN + Ribose 1-phosphate in the cytosol. inosine:orthophosphate ribosyltransferase (EC 2.4.2.1, 2.4.2.15), encoded by AAA028A23_CDS_164.
- H2O + H+ + Deoxyadenosine -> NH3 + Deoxyinosine in the cytosol. Deoxyadenosine aminohydrolase (EC 3.5.4.4), encoded by AAA028A23_CDS_169.
- ATP + GTP <-> AMP + Guanosine 5'-triphosphate,3'-diphosphate in the cytosol. ATP:GTP 3'-pyrophosphotransferase (EC 2.7.6.5), encoded by AAA028A23_CDS_3.
- ATP + dAMP <-> ADP + dADP in the cytosol. ATP:AMP phosphotransferase (EC 2.7.4.11, 2.7.4.3), encoded by AAA028A23_CDS_217.
- ATP + dADP <-> ADP + dATP in the cytosol. ATP:nucleoside-diphosphate phosphatransferase (EC 2.7.4.6), encoded by AAA028A23_CDS_520.
- ATP + Adenosine <-> ADP + AMP in the cytosol. ATP:adenosine 5'-phosphotransferase (EC 2.7.1.20, 2.7.1.74), encoded by AAA028A23_CDS_302.
- ATP + GMP <-> ADP + GDP in the cytosol. ATP:(d)GMP phosphotransferase (EC 2.7.4.8), encoded by AAA028A23_CDS_29.
- SAICAR <-> Fumarate + AICAR in the cytosol. 1-(5'-Phosphoribosyl)-5-amino-4-(N-succinocarboxamide)-imidazole (EC 4.3.2.2), encoded by AAA028A23_CDS_650.
- Adenylosuccinate <-> AMP + Fumarate in the cytosol. N6-(1,2-Dicarboxyethyl)AMP AMP-lyase (EC 4.3.2.2), encoded by AAA028A23_CDS_650.
- H2O + H+ + Adenosine -> NH3 + Inosine in the cytosol. Adenosine aminohydrolase (EC 3.5.4.4), encoded by AAA028A23_CDS_169.
- ATP + IDP <-> ADP + ITP in the cytosol. ATP:nucleoside-diphosphate phosphatransferase (EC 2.7.4.6), encoded by AAA028A23_CDS_520.
- H2O + NAD + IMP <-> NADH + H+ + XMP in the cytosol. IMP:NAD+ oxidoreductase (EC 1.1.1.205), encoded by AAA028A23_CDS_189 or AAA028A23_CDS_629.
- ATP + AMP <-> 2 ADP in the cytosol. ATP:AMP phosphotransferase (EC 2.7.4.3), encoded by AAA028A23_CDS_217.
- GTP + L-Aspartate + IMP -> Phosphate + GDP + 2 H+ + Adenylosuccinate in the cytosol. IMP:L-aspartate ligase (GDP-forming) (EC 6.3.4.4), encoded by AAA028A23_CDS_651.
- ATP + dGMP <-> ADP + dGDP in the cytosol. ATP:(d)GMP phosphotransferase (EC 2.7.4.12, 2.7.4.8), encoded by AAA028A23_CDS_29.
- ATP + dGDP <-> ADP + dGTP in the cytosol. ATP:nucleoside-diphosphate phosphatransferase (EC 2.7.4.6), encoded by AAA028A23_CDS_520.
- ATP + GDP <-> ADP + GTP in the cytosol. ATP:nucleoside-diphosphate phosphatransferase (EC 2.7.4.6), encoded by AAA028A23_CDS_520.